molybdenum cofactor biosynthesis in an organism or community that the file does not name
Subsystem of Ochrobactrum_A_rhizosphaerae_MAG_03__testmultiplegenomes.RAST.fbamodel (TheMEMOLab/SalmonMicrobialGenomeAtlas_SMGA), a genome-scale metabolic model of an organism or community that the file does not name. It holds 5 reactions and 5 genes.
The model file names no subsystems; reactions are grouped by the subsystem or pathway that their identifiers have in BiGG, VMH, KEGG or MetaCyc, so a group may be only a fragment of its pathway.

1. rxn45425_c0, EC 4.1.99.22
   S-Adenosyl-L-methionine + GTP + A(H2) ⇌ L-Methionine + H+ + 5'-Deoxyadenosine + an oxidized electron carrier + (8S)-3',8-cyclo-7,8-dihydroguanosine 5'-triphosphate  (cytosol_0)
   Genes: Ochrobactrum_A_rhizosphaerae_MAG_03__testmultiplegenomes.RAST.CDS.928

2. rxn45996_c0, EC 4.6.1.17
   H2O + (8S)-3',8-cyclo-7,8-dihydroguanosine 5'-triphosphate ⇌ PPi + 8-amino-2,12,12-trihydroxy-4,4a,5a,6,9,10,11,11a,12,12a-decahydro-[1,3,2]dioxaphosphinino[4',5':5,6]pyrano[3,2-g]pteridine 2-oxide  (cytosol_0)
   Genes: Ochrobactrum_A_rhizosphaerae_MAG_03__testmultiplegenomes.RAST.CDS.565

3. thiocarboxylated molybdopterin synthase cyclic pyranopterin monophosphate sulfurtransferase (rxn24830_c0), EC 2.8.1.12
   Molybdopterin + 2 MPT Synthases → H2O + 8-amino-2,12,12-trihydroxy-4,4a,5a,6,9,10,11,11a,12,12a-decahydro-[1,3,2]dioxaphosphinino[4',5':5,6]pyrano[3,2-g]pteridine 2-oxide + 2 Thiocarboxylated-MPT-synthases  (cytosol_0)
   Genes: Ochrobactrum_A_rhizosphaerae_MAG_03__testmultiplegenomes.RAST.CDS.2358

4. ATP:molybdopterin adenylyltransferase (rxn16574_c0), EC 2.7.7.75
   ATP + Molybdopterin ⇌ PPi + 5'-O-{[({[(5aR,8R,9aR)-2-amino-4-oxo-6-sulfanyl-7-sulfido-3,5,5a,8,9a,10-hexahydro-4H-pyrano[3,2-g]pteridin-8-yl]methoxy}phosphinato)oxy]phosphinato}adenosine  (cytosol_0)
   Genes: Ochrobactrum_A_rhizosphaerae_MAG_03__testmultiplegenomes.RAST.CDS.2472

5. adenylyl molybdopterin molybdate molybdate transferase AMP forming (rxn16583_c0), EC 2.10.1.1
   H+ + Molybdate + 5'-O-{[({[(5aR,8R,9aR)-2-amino-4-oxo-6-sulfanyl-7-sulfido-3,5,5a,8,9a,10-hexahydro-4H-pyrano[3,2-g]pteridin-8-yl]methoxy}phosphinato)oxy]phosphinato}adenosine → H2O + AMP + Mo-molybdopterin  (cytosol_0)
   Genes: Ochrobactrum_A_rhizosphaerae_MAG_03__testmultiplegenomes.RAST.CDS.566